224308.43 (emmamglass/ProbioticsAndWomensHealth): Porphyrin and chlorophyll metabolism
Organism: Bacillus subtilis subsp. subtilis str. 168
30 reactions and 40 genes.
The model file names no subsystems; reactions are grouped by the subsystem or pathway that their identifiers have in BiGG, VMH, KEGG or MetaCyc, so a group may be only a fragment of its pathway.
Gene identifiers with a prefix, such as smt:Smal_1283, appear to be sequence matches in KEGG and can belong to other species.

1. Ferroxidase, Iron Ii:Oxygen Oxidoreductase (rxn31826_c), EC 1.16.3.1
   O2 + 4 Fe2+ + 4 H+ <-> 4 fe3 + 2 H2O  (cytosol)
   Genes: smt:Smal_1283 or tep:TepRe1_0133 or ddh:Desde_2008

2. RXN-10642 (rxn35415_c), EC 4.1.1.37
   UroporphyrinogenI + 4 H+ -> CoproporphyrinogenI + 4 CO2  (cytosol)
   Genes: bsu:BSU10120

3. (S)-4-Amino-5-oxopentanoate 4,5-aminomutase (rxn38136_c), EC 5.4.3.8
   L-Glutamate1-semialdehyde <-> 5-Aminolevulinate  (cytosol)
   Genes: bsu:BSU28120 or bsu:BSU08710 or llg:44548918_01782

4. 5-Aminolevulinate hydro-lyase(adding 5-aminolevulinate and (rxn28081_c), EC 4.2.1.24
   2 5-Aminolevulinate -> Porphobilinogen + 2 H2O + H+  (cytosol)
   Genes: bsu:BSU28130

5. (4-[2-carboxyethyl]-3-[carboxymethyl]pyrrol-2-yl)methyltransferase (hydrolysing) (rxn30743_c), EC 2.5.1.61, 4.3.1.8
   H2O + 4 Porphobilinogen -> 4 NH3 + Hydroxymethylbilane  (cytosol)
   Genes: bsu:BSU28150

6. Hydroxymethylbilane hydro-lyase(cyclizing) (rxn31104_c), EC 4.2.1.75
   Hydroxymethylbilane <-> H2O + UroporphyrinogenIII  (cytosol)
   Genes: bsu:BSU28140 or ial:IALB_0540 or bsu:BSU03280 or bsu:BSU12230

7. Uroporphyrinogen Iii Decarboxylase (rxn27432_c), EC 4.1.1.37
   UroporphyrinogenIII + 4 H+ -> CoproporphyrinogenIII + 4 CO2  (cytosol)
   Genes: bsu:BSU10120

8. Coproporphyrinogen-Iii:S-Adenosyl-L-Methionine Oxidoreductase(Decarboxylating) (rxn32318_c), EC 1.3.98.3, 1.3.99.22
   2 S-Adenosyl-L-methionine + CoproporphyrinogenIII <-> ProtoporphyrinogenIX + 2 5'-Deoxyadenosine + 2 CO2 + 2 L-Methionine  (cytosol)
   Genes: bsu:BSU09840 or bsu:BSU25500

9. Protoporphyrinogen Oxidase (Ppox) (rxn31241_c), EC 1.3.3.4
   3 O2 + 2 ProtoporphyrinogenIX <-> 6 H2O + 2 Protoporphyrin  (cytosol)
   Genes: bsu:BSU10140

10. FCLT (rxn30378_c), EC 4.99.1.1
   Protoporphyrin + Fe2+ <-> Heme + 2 H+  (cytosol)
   Genes: prl:BCB70_04945 or bsu:BSU10130

11. Heme O Biosynthesis (rxn38143_c), EC 2.5.1.-
   H2O + Heme + Farnesyldiphosphate <-> hemeO + PPi + H+  (cytosol)
   Genes: bsu:BSU14880 or bsut:BSUB_01316

12. Magnesium-protoporphyrin IX chelatase (rxn38539_c), EC 6.6.1.1
   Mg + H2O + ATP + Protoporphyrin <-> Mg-protoporphyrin IX + ADP + Phosphate + 3 H+  (cytosol)
   Genes: mka:MK0192

13. Uroporphyrinogen Methyltransferase (rxn35413_c), EC 2.1.1.107
   2 S-Adenosyl-L-methionine + UroporphyrinogenIII <-> Precorrin 2 + 2 S-Adenosyl-homocysteine + H+  (cytosol)
   Genes: bsu:BSU15610 or bsu:BSU03280

14. S-Adenosyl-L-Methionine:Cobalt-Precorrin-5B (C1)-Methyltransferase (rxn07587_c), EC 2.1.1.195
   Cobalt-precorrin 5B + S-Adenosyl-L-methionine <-> Cobalt-precorrin 6 + S-Adenosyl-homocysteine + H+  (cytosol)
   Genes: fpr:FP2_02770 or fpra:CG447_11805 or fpa:FPR_29210 or pth:PTH_0951

15. Precorrin 5 <=> Precorrin 6X (rxn03534_c), EC 2.1.1.152
   Precorrin 5 + H2O + S-Adenosyl-L-methionine <-> Precorrin 6A + S-Adenosyl-homocysteine + Acetate + 2 H+  (cytosol)
   Genes: mbry:B1812_16085

16. S-Adenosyl-L-methionine:uroporphyrin-III C-methyltransferase (rxn02774_c), EC 1.3.1.76
   NAD + Precorrin 2 <-> NADH + 2 H+ + Sirohydrochlorin  (cytosol)
   Genes: bsu:BSU15630

17. Anaerobic Cobalt Chelatase (rxn37661_c), EC 4.99.1.3
   Co2+ + Sirohydrochlorin <-> Cobalt-precorrin 2 + 2 H+  (cytosol)
   Genes: lgo:JCM16774_2166 or kal:KALB_1452

18. Sirohydrochlorin Ferrochelatase (rxn28987_c), EC 4.99.1.4
   Sirohydrochlorin + Fe2+ <-> Siroheme + 2 H+  (cytosol)
   Genes: bsu:BSU15620 or bsu:BSU15630

19. precorrin-8X methylmutase (rxn04052_c), EC 5.4.1.2, 5.4.99.60
   Cobalt-precorrin 8 <-> Cobyrinate + H+  (cytosol)
   Genes: oac:Oscil6304_2048

20. Precorrin 8X 11,12-methylmutase (rxn03512_c), EC 5.4.1.2, 5.4.99.61
   Precorrin 8 + 3 H+ <-> Hydrogenobyrinate  (cytosol)
   Genes: oac:Oscil6304_2048

21. ATP:cobinamide Cobeta-adenosyltransferase (rxn05029_c), EC 2.5.1.17
   Cobinamide + ATP <-> Adenosyl cobinamide + Triphosphate  (cytosol)
   Genes: bsu:BSU33150

22. ATP:cob(I)yrinic acid-a,c-diamide Cobeta-adenosyltransferase (rxn03535_c), EC 2.5.1.17
   Cob(I)yrinate diamide + ATP <-> Adenosyl cobyrinate diamide + Triphosphate  (cytosol)
   Genes: bsu:BSU33150

23. Atp:Cob(I)Alamin Co-Beta-Adenosyltransferase (rxn08194_c), EC 2.5.1.17
   Cbl + ATP <-> Calomide + Triphosphate  (cytosol)
   Genes: bsu:BSU33150

24. rxn04413 (rxn04413_c), EC 2.7.1.156
   GTP + Adenosyl cobinamide <-> Adenosyl cobinamide phosphate + GDP + H+  (cytosol)
   Genes: adg:Adeg_1704

25. Adenosyl cobinamide phosphate guanyltransferase (rxn03537_c), EC 2.7.7.62
   GTP + Adenosyl cobinamide phosphate <-> Adenosylcobinamide-GDP + PPi  (cytosol)
   Genes: adg:Adeg_1704

26. Adenosyl cobinamide kinase (rxn03536_c), EC 2.7.1.156
   Adenosyl cobinamide + ATP <-> Adenosyl cobinamide phosphate + ADP + H+  (cytosol)
   Genes: adg:Adeg_1704

27. Adenosylcobinamide-Phosphate Synthase (rxn24142_c), EC 6.3.1.10
   (R)-1-Aminopropan-2-yl phosphate + Adenosylcobyric acid + ATP <-> ADP + Phosphate + H+ + Adenosyl cobinamide phosphate  (cytosol)
   Genes: thv:ADU37_CDS17790

28. adenosylcobyric acid:(R)-1-aminopropan-2-ol ligase (ADP-forming) (rxn05054_c), EC 6.3.1.10
   1-Aminopropan-2-ol + ATP + Adenosylcobyric acid <-> ADP + Phosphate + H+ + Adenosyl cobinamide  (cytosol)
   Genes: thv:ADU37_CDS17790

29. CobT (rxn38087_c), EC 2.4.2.21
   Dimethylbenzimidazole + Nicotinate ribonucleotide <-> H+ + Niacin + alpha-Ribazole 5'-phosphate  (cytosol)
   Genes: bpsa:BBU_1201

30. alpha-ribazole 5-phosphate phosphatase (rxn03150_c), EC 3.1.3.73
   alpha-Ribazole 5'-phosphate + H2O -> alpha-Ribazole + Phosphate  (cytosol)
   Genes: cig:E7741_09155 or thep:DYI95_010310 or sacg:FDZ84_20415 or mvz:myaer102_25750